model_modified (SysBioChalmers/EnzymeConstrained_humanModels): Glycine, serine and threonine metabolism
Organism: Homo sapiens
34 reactions and 27 genes.

- ATP + glycerate -> 3-phospho-D-glycerate + ADP + H+ in the cytosol. HMR_0457 (EC 2.7.1.31), encoded by GLYCTK. PMID 16753811, 216417, 2537226, 6252205.
- 3-phospho-D-glycerate + NAD+ <-> 3-phosphonooxypyruvate + H+ + NADH in the cytosol. HMR_3839 (EC 1.1.1.95), encoded by UBAC2. PMID 14645240.
- 3-phosphonooxypyruvate + glutamate <-> 3-phosphoserine + AKG in the cytosol. HMR_3841 (EC 2.6.1.52), encoded by PSAT1. PMID 12633500, 6089514.
- 3-phosphoserine + H2O -> Pi + serine in the cytosol. HMR_3843 (EC 3.1.3.3), encoded by VPS29 or PSPH. PMID 4307821.
- serine + THF <-> 5,10-methylene-THF + glycine + H2O in the cytosol. HMR_3845 (EC 2.1.2.1), encoded by SHMT1. PMID 10762066, 6821365, 8505317.
- serine -> H+ + NH3 + pyruvate in the cytosol. HMR_3883 (EC 4.3.1.17, 4.3.1.19), encoded by SDSL or SRR. PMID 4433562.
- pyruvate + serine -> alanine + hydroxypyruvate in the cytosol. HMR_4198 (EC 2.6.1.51), encoded by AGXT. PMID 10347152, 6469715.
- H2O + N-acetyl-L-alanine <-> acetate + alanine in the cytosol. HMR_4199 (EC 3.5.1.14), encoded by ACY1. PMID 9518469.
- serine -> dehydroalanine + H2O in the cytosol. HMR_4200 (EC 4.3.1.17, 4.3.1.19), encoded by SDSL or SRR. PMID 4433562.
- dehydroalanine + H2O -> H+ + NH3 + pyruvate in the cytosol. HMR_3974 (EC 4.3.1.17, 4.3.1.19), encoded by SDSL or SRR. PMID 15618015, 4156834.
- ATP + glycerate -> 3-phospho-D-glycerate + ADP + H+ in the mitochondria. HMR_0460 (EC 2.7.1.31), encoded by GLYCTK. PMID 16753811, 216417, 2537226, 6252205.
- FADH2 + methacrylyl-CoA <-> FAD + isobutyryl-CoA in the mitochondria. HMR_3752 (EC 1.3.8.5), encoded by ACADSB.
- 3-methylcrotonyl-CoA + FADH2 <-> FAD + isovaleryl-CoA in the mitochondria. HMR_3770 (EC 1.3.8.5), encoded by ACADSB.
- 2-methylbutyryl-CoA + FAD <-> FADH2 + tiglyl-CoA in the mitochondria. HMR_3784 (EC 1.3.8.5), encoded by ACADSB.
- CoA + L-2-amino-3-oxobutanoic acid <-> acetyl-CoA + glycine in the mitochondria. HMR_3847 (EC 2.3.1.29), encoded by GCAT.
- 2-amino-3-oxoadipate + CoA <-> glycine + succinyl-CoA in the mitochondria. HMR_3939 (EC 2.3.1.37), encoded by ALAS1 or CPNE7. PMID 7592562.
- glycine + H+ + succinyl-CoA -> 5-aminolevulinate + CO2 + CoA in the mitochondria. HMR_4742 (EC 2.3.1.37), encoded by ALAS1 or CPNE7. PMID 7592562.
- 5,10-methylene-THF + glycine + H2O <-> serine + THF in the mitochondria. HMR_4792 (EC 2.1.2.1), encoded by SHMT2. PMID 10762066, 6821365, 8505317.
- S-aminomethyldihydrolipoamide + THF -> 5,10-methylene-THF + dihydrolipoamide + H+ + NH3 in the mitochondria. HMR_8434 (EC 1.8.1.4, 2.1.2.10), encoded by DLD and GCSH and AMT and GLDC.
- H+ + lipoamide + NADH <-> dihydrolipoamide + NAD+ in the mitochondria. HMR_6409 (EC 1.8.1.4, 2.1.2.10), encoded by DLD and GCSH and AMT and GLDC. PMID 2643922.
- S-aminomethyldihydrolipoylprotein + THF -> 5,10-methylene-THF + dihydrolipoylprotein + H+ + NH3 in the mitochondria. HMR_8436 (EC 1.8.1.4, 2.1.2.10), encoded by DLD and GCSH and AMT and GLDC.
- H+ + lipoylprotein + NADH <-> dihydrolipoylprotein + NAD+ in the mitochondria. HMR_8437 (EC 1.8.1.4, 2.1.2.10), encoded by DLD and GCSH and AMT and GLDC.
- glycine + H+ + lipoamide -> CO2 + S-aminomethyldihydrolipoamide in the mitochondria. HMR_8433 (EC 1.8.1.4, 2.1.2.10), encoded by DLD and GCSH and AMT and GLDC.
- glycine + H+ + lipoylprotein -> CO2 + S-aminomethyldihydrolipoylprotein in the mitochondria. HMR_8435 (EC 1.4.4.2), encoded by DLD and GCSH and AMT and GLDC.
- aminoacetone + H2O + O2 -> H+ + H2O2 + methylglyoxal + NH3 in the cytosol. HMR_3852 (EC 1.4.3.21), encoded by AOC3.
- H+ + methylglyoxal + NADH -> D-lactaldehyde + NAD+ in the cytosol. HMR_3856 (EC 1.1.1.79, 1.1.1.81), encoded by GRHPR.
- threonine -> 2-oxobutyrate + H+ + NH3 in the cytosol. HMR_4348 (EC 4.3.1.19), encoded by SDSL.
- ATP + creatine <-> ADP + creatine-phosphate + H+ in the cytosol. HMR_4584 (EC 2.7.3.2), encoded by CKB.
- formaldehyde + H+ + NADPH + sarcosine <-> dimethylglycine + H2O + NADP+ in the cytosol. N, N-Dimethylglycine:Electron-Transfer Flavoprotein Oxidoreductase (Demethylating) (EC 1.5.8.4), encoded by PDPR or DMGDH.
- glyoxalate + H+ + NADPH <-> glycolate + NADP+ in the cytosol. HMR_7702 (EC 1.1.1.79, 1.1.1.81), encoded by GRHPR.
- dimethylglycine + FAD + H2O -> FADH2 + formaldehyde + sarcosine in the mitochondria. HMR_8439 (EC 1.5.8.4), encoded by DMGDH.
- alanine + glyoxalate -> glycine + pyruvate in the mitochondria. HMR_4788 (EC 2.6.1.44), encoded by AGXT2.
- 5 ATP + 5 glutamate + THF -> 5 ADP + 5 Pi + THF-hexaglutamate in the cytosol. HMR_5392 (EC 6.3.2.17), encoded by FPGS. PMID 16859665, 2645826, 2695555, 7027025, 7142207.
- 5 H2O + THF-hexaglutamate -> 5 glutamate + THF in the cytosol. HMR_5393 (EC 3.4.19.9), encoded by GGH. PMID 12909365, 16859665.